PlantCoreMetabolism v1.3.0 (cropsinsilico/tissue-specific-FBA-models): prolinebiosynthesisI
Organism: an organism or community that the file does not name
5 reactions and 10 genes.

1. GLUTKIN-RXN:Glutamate 5-kinase, EC 2.7.2.11
   0.65 ATP + L-Glutamate + 0.35 aATP -> 0.5 aADP + 0.91 L-GLUTAMATE-5-P + 0.09 aL-GLUTAMATE-5-P_c + 0.5 ADP + 0.76 H+  (c1)
   Genes: Glyma.07G137300 or Glyma.02G251100 or Glyma.01G099800 or Glyma.18G188000 or Glyma.18G034300 or Glyma.14G110800 or Glyma.14G065600 or Glyma.03G069400

2. SPONTPRO-RXN:NIL
   L GLUTAMATE GAMMA SEMIALDEHYDE <-> H2O + L-DELTA-PYRROLINE_5-CARBOXYLATE + H+  (m1)

3. SPONTPRO-RXN:NIL
   L-GLUTAMATE-GAMMA-SEMIALDEHYDE_c <-> H2O + L-DELTA1-PYRROLINE-5-CARBOXYLATE_c  (c1)

4. PYRROLINECARBREDUCT-RXN:Pyrroline-5-carboxylate reductase, EC 1.5.1.2
   NADH + H+ + L-DELTA1-PYRROLINE-5-CARBOXYLATE_c -> L-Proline + NAD  (c1)
   Genes: Glyma.03G129100 or Glyma.19G131500

5. PYRROLINECARBREDUCT-RXN:Pyrroline-5-carboxylate reductase, EC 1.5.1.2
   H+ + NADPH + L-DELTA1-PYRROLINE-5-CARBOXYLATE_c -> L-Proline + NADP  (c1)
   Genes: Glyma.03G129100 or Glyma.19G131500